One subsystem of AGORA2 Actinomyces johnsonii F0510, a genome-scale metabolic model of Actinomyces johnsonii F0510, version 2.01: 7 reactions and 7 genes.

1. N-acetylglutamate synthase, EC 2.3.1.1
   Acetyl-CoA + L-glutamate → N-acetyl-L-glutamate(2-) + Coenzyme A + proton  (cytosol)
   Genes: HMPREF1549_RS09470

2. N-acetyl-g-glutamyl-phosphate reductase, EC 1.2.1.38
   2-acetamido-5-oxopentanoate + Nicotinamide adenine dinucleotide phosphate + hydrogenphosphate ⇌ N-acetyl-L-gamma-glutamyl phosphate(3-) + proton + Nicotinamide adenine dinucleotide phosphate - reduced  (cytosol)
   Genes: HMPREF1549_RS09465

3. Arginase, EC 3.5.3.1
   L-arginine + Water → Ornithine + Urea  (cytosol)
   Genes: HMPREF1549_RS03490 or HMPREF1549_RS07425

4. ornithine carbamoyltransferase, EC 2.1.3.3
   Carbamoyl phosphate + Ornithine ⇌ L-citrulline + proton + hydrogenphosphate  (cytosol)
   Genes: HMPREF1549_RS04355

5. Ornithine Decarboxylase, EC 4.1.1.17
   proton + Ornithine → Carbon dioxide + Putrescine  (cytosol)

6. Spermidine Synthase, EC 2.5.1.16
   S-Adenosylmethioninamine + Putrescine → 5-Methylthioadenosine + proton + Spermidine  (cytosol)
   Genes: HMPREF1549_RS02995 or HMPREF1549_RS13130

7. L-Glutamate 5-Semialdehyde Dehydratase (Spontaneous)
   L-Glutamate 5-semialdehyde → 1-Pyrroline-5-carboxylate + Water + proton  (cytosol)

Subsystem: Urea cycle